One subsystem of Bordetella_SEED_model (cristalzucsd/Achromobacter_xylosoxidans), a genome-scale metabolic model of Achromobacter: 14 reactions and 27 genes.
The model file names no subsystems; reactions are grouped by the subsystem or pathway that their identifiers have in BiGG, VMH, KEGG or MetaCyc, so a group may be only a fragment of its pathway.

reaction | equation | compartment | EC | gene rule | PMID
L tyrosine 2 oxoglutarate aminotransferase | 2-Oxoglutarate + L-Tyrosine ⇌ L-Glutamate + p-hydroxyphenylpyruvate | cytosol_0 | 2.6.1.1, 2.6.1.5, 2.6.1.57 | (fig or 222.273.peg.118 or fig or 222.273.peg.4120 or fig or 222.273.peg.4564 or fig or 222.273.peg.2736 or fig or 222.273.peg.3846 or fig or 222.273.peg.4244 or fig or 222.273.peg.646 or fig or 222.273.peg.3394 or fig or 222.273.peg.2835 or fig or 222.273.peg.1143 or fig or 222.273.peg.6063 or fig or 222.273.peg.2332 or fig or 222.273.peg.3388 or fig or 222.273.peg.2836 or fig or 222.273.peg.4565) or (fig or 222.273.peg.1560 and (fig or 222.273.peg.2106 or fig or 222.273.peg.219)) | -
4 Hydroxyphenylpyruvate oxygen oxidoreductase hydroxylating decarboxylating | O2 + p-hydroxyphenylpyruvate ⇌ CO2 + Homogentisate | cytosol_0 | 1.13.11.27 | fig or 222.273.peg.870 or fig or 222.273.peg.870 | -
chorismate pyruvate lyase 4 hydroxybenzoate forming | Chorismate → Pyruvate + 4-Hydroxybenzoate | cytosol_0 | 4.1.3.40 | fig or 222.273.peg.2540 | -
solanesyl diphosphate 4 hydroxybenzoate nonaprenyltransferase | 4-Hydroxybenzoate + Solanesyl diphosphate ⇌ PPi + H+ + Nonaprenyl-4-hydroxybenzoate | cytosol_0 | 2.5.1.39 | fig or 222.273.peg.5948 | -
all trans octaprenyl diphosphate 4 hydroxybenzoate 3 octaprenyltransferase | Farnesylfarnesylgeraniol + 4-Hydroxybenzoate → PPi + H+ + 3-Octaprenyl-4-hydroxybenzoate | cytosol_0 | 2.5.1.-, 2.5.1.39 | fig or 222.273.peg.5948 | -
3 octaprenyl 4 hydroxybenzoate carboxy lyase | H+ + 3-Octaprenyl-4-hydroxybenzoate → CO2 + 2-Octaprenylphenol | cytosol_0 | 4.1.1.- | fig or 222.273.peg.4925 | -
1R 6R 6 hydroxy 2 succinylcyclohexa 2 4 diene 1 carboxylate hydrolyase 2 succinylbenzoate forming | SHCHC → H2O + Succinylbenzoate | cytosol_0 | 4.2.1.113 | fig or 222.273.peg.5449 or fig or 222.273.peg.5450 | -
O Succinylbenzoate CoA ligase AMP forming | ATP + CoA + Succinylbenzoate → PPi + H+ + AMP + Succinylbenzoyl-CoA | cytosol_0 | 6.2.1.26 | unknown gene | -
4 2 carboxyphenyl 4 oxobutanoyl CoA dehydratase cyclizing | H+ + Succinylbenzoyl-CoA → H2O + 1,4-Dihydroxy-2-naphthoyl-CoA | cytosol_0 | 4.1.3.36 | fig or 222.273.peg.5719 | -
S adenosyl L methionine 3 all trans octaprenylbenzene 1 2 diol 2 O methyltransferase | S-Adenosyl-L-methionine + 2-Octaprenyl-6-hydroxyphenol ⇌ H+ + S-Adenosyl-homocysteine + 2-Octaprenyl-6-methoxyphenol | cytosol_0 | 2.1.1.222 | fig or 222.273.peg.1555 | -
R05614 | S-Adenosyl-L-methionine + 2-Octaprenyl-3-methyl-5-hydroxy-6-methoxy-1,4-benzoquinone ⇌ H+ + Ubiquinone-8 + S-Adenosyl-homocysteine | cytosol_0 | 2.1.1.64 | fig or 222.273.peg.1555 | -
chorismate hydroxymutase | Chorismate → Isochorismate | cytosol_0 | 5.4.4.2, 5.4.99.6 | unknown gene | -
R_rxn03397_c0 | S-Adenosyl-L-methionine + 2-Octaprenyl-6-methoxy-1,4-benzoquinone → H+ + S-Adenosyl-homocysteine + 2-Octaprenyl-3-methyl-6-methoxy-1,4-benzoquinone | cytosol_0 | 2.1.1.201 | unknown gene | -
2 Octaprenyl 3 methyl 6 methoxy 1 4 benzoquinone NADPH2 oxygen oxidoreductase | H+ + NADPH + O2 + 2-Octaprenyl-3-methyl-6-methoxy-1,4-benzoquinone → H2O + NADP + 2-Octaprenyl-3-methyl-5-hydroxy-6-methoxy-1,4-benzoquinone | cytosol_0 | 1.14.13.- | unknown gene | -

Genes: fig, 222.273.peg.1555, 222.273.peg.5948, 222.273.peg.118, 222.273.peg.4120, 222.273.peg.4564, 222.273.peg.2736, 222.273.peg.3846, 222.273.peg.4244, 222.273.peg.646, 222.273.peg.3394, 222.273.peg.2835, 222.273.peg.1143, 222.273.peg.6063, 222.273.peg.2332, 222.273.peg.3388, 222.273.peg.2836, 222.273.peg.4565, 222.273.peg.1560, 222.273.peg.2106, 222.273.peg.219, 222.273.peg.2540, 222.273.peg.870, 222.273.peg.4925, 222.273.peg.5719, 222.273.peg.5449, 222.273.peg.5450

Subsystem: Ubiquinone and other terpenoid-quinone biosynthesis